One subsystem of AGORA2 Neisseria sicca 4320, a genome-scale metabolic model of Neisseria sicca 4320, version 2.01: 241 reactions.
Reactions are grouped by the subsystem they have in other AGORA2 strains.

1. meso-2,6-Diaminoheptanedioate diffusion extracellular to periplasm
   meso-2,6-Diaminoheptanedioate [extracellular] <-> meso-2,6-Diaminoheptanedioate [periplasm]

2. M-diaminopimelic acid ABC transport, periplasmatic
   meso-2,6-Diaminoheptanedioate [periplasm] + ATP [cytoplasm] + H2O [cytoplasm] -> meso-2,6-Diaminoheptanedioate [cytoplasm] + ADP [cytoplasm] + H+ [cytoplasm] + phosphate [cytoplasm]

3. 7-Aminoclonazepam diffusion extracellular to periplasm
   7-Aminoclonazepam [extracellular] <-> 7-Aminoclonazepam [periplasm]

4. 7-Aminoclonazepam transport, reversible, hypothetical reaction, periplasmatic
   7-Aminoclonazepam [periplasm] <-> 7-Aminoclonazepam [cytoplasm]

5. acetaldehyde diffusion extracellular to periplasm
   Acetaldehyde [extracellular] <-> Acetaldehyde [periplasm]

6. Acetaldehyde Reversible Transport, periplasmatic
   Acetaldehyde [periplasm] <-> Acetaldehyde [cytoplasm]

7. N-acetyl-D-glucosamine diffusion extracellular to periplasm
   N-acetyl-D-glucosamine [extracellular] <-> N-acetyl-D-glucosamine [periplasm]

8. N-Acetyl-D-glucosamine transport via PEP:Pyr PTS, periplasmatic
   N-acetyl-D-glucosamine [periplasm] + Phosphoenolpyruvate [cytoplasm] -> N-acetyl-D-glucosamine 6-phosphate(2-) [cytoplasm] + Pyruvate [cytoplasm]

9. acetate diffusion extracellular to periplasm
   Acetate [extracellular] <-> Acetate [periplasm]

10. acetate transporter, periplasmatic
   Acetate [periplasm] <-> Acetate [cytoplasm]

11. Adenosylcobalamin diffusion extracellular to periplasm
   Adenosylcobalamin [extracellular] <-> Adenosylcobalamin [periplasm]

12. Adenosylcobalamin transport via ABC system, periplasmatic
   Adenosylcobalamin [periplasm] + ATP [cytoplasm] + H2O [cytoplasm] -> Adenosylcobalamin [cytoplasm] + ADP [cytoplasm] + H+ [cytoplasm] + phosphate [cytoplasm]

13. 2-Oxoglutarate diffusion extracellular to periplasm
   2-Oxoglutarate [extracellular] <-> 2-Oxoglutarate [periplasm]

14. 2-oxoglutarate reversible transport via symport, periplasmatic
   2-Oxoglutarate [periplasm] + H+ [periplasm] <-> 2-Oxoglutarate [cytoplasm] + H+ [cytoplasm]

15. L-alanyl-L-aspartate diffusion extracellular to periplasm
   L-alanyl-L-aspartate [extracellular] <-> L-alanyl-L-aspartate [periplasm]

16. L-alanyl-L-aspartate transport via ABC system, periplasmatic
   L-alanyl-L-aspartate [periplasm] + ATP [cytoplasm] + H2O [cytoplasm] -> ADP [cytoplasm] + L-alanyl-L-aspartate [cytoplasm] + H+ [cytoplasm] + phosphate [cytoplasm]

17. L-alanyl-L-glutamine diffusion extracellular to periplasm
   L-alanyl-L-glutamine [extracellular] <-> L-alanyl-L-glutamine [periplasm]

18. L-alanyl-L-glutamine transport via ABC system, periplasmatic
   L-alanyl-L-glutamine [periplasm] + ATP [cytoplasm] + H2O [cytoplasm] -> ADP [cytoplasm] + L-alanyl-L-glutamine [cytoplasm] + H+ [cytoplasm] + phosphate [cytoplasm]

19. L-alanyl-L-glutamate diffusion extracellular to periplasm
   L-alanyl-L-glutamate [extracellular] <-> L-alanyl-L-glutamate [periplasm]

20. L-alanyl-L-glutamate transport via ABC system, periplasmatic
   L-alanyl-L-glutamate [periplasm] + ATP [cytoplasm] + H2O [cytoplasm] -> ADP [cytoplasm] + L-alanyl-L-glutamate [cytoplasm] + H+ [cytoplasm] + phosphate [cytoplasm]

21. L-alanylglycine diffusion extracellular to periplasm
   L-alanylglycine [extracellular] <-> L-alanylglycine [periplasm]

22. L-alanylglycine transport via ABC system, periplasmatic
   L-alanylglycine [periplasm] + ATP [cytoplasm] + H2O [cytoplasm] -> ADP [cytoplasm] + L-alanylglycine [cytoplasm] + H+ [cytoplasm] + phosphate [cytoplasm]

23. L-alanyl-L-histidine diffusion extracellular to periplasm
   L-alanyl-L-histidine [extracellular] <-> L-alanyl-L-histidine [periplasm]

24. L-alanyl-L-histidine transport via ABC system, periplasmatic
   L-alanyl-L-histidine [periplasm] + ATP [cytoplasm] + H2O [cytoplasm] -> ADP [cytoplasm] + L-alanyl-L-histidine [cytoplasm] + H+ [cytoplasm] + phosphate [cytoplasm]

25. L-alanyl-L-leucine diffusion extracellular to periplasm
   L-alanyl-L-leucine [extracellular] <-> L-alanyl-L-leucine [periplasm]

26. L-alanyl-L-leucine transport via ABC system, periplasmatic
   L-alanyl-L-leucine [periplasm] + ATP [cytoplasm] + H2O [cytoplasm] -> ADP [cytoplasm] + L-alanyl-L-leucine [cytoplasm] + H+ [cytoplasm] + phosphate [cytoplasm]

27. L-alanyl-L-threonine diffusion extracellular to periplasm
   L-alanyl-L-threonine [extracellular] <-> L-alanyl-L-threonine [periplasm]

28. L-alanyl-L-threonine transport via ABC system, periplasmatic
   L-alanyl-L-threonine [periplasm] + ATP [cytoplasm] + H2O [cytoplasm] -> ADP [cytoplasm] + L-alanyl-L-threonine [cytoplasm] + H+ [cytoplasm] + phosphate [cytoplasm]

29. L-alanine diffusion extracellular to periplasm
   L-alanine [extracellular] <-> L-alanine [periplasm]

30. Alanine-Sodium symporter, periplasmatic
   L-alanine [periplasm] + Sodium [periplasm] <-> L-alanine [cytoplasm] + Sodium [cytoplasm]

31. 7-Amino Nitrozepam diffusion extracellular to periplasm
   7-Amino Nitrozepam [extracellular] <-> 7-Amino Nitrozepam [periplasm]

32. 7-Amino Nitrozepam transport, reversible, hypothetical reaction, periplasmatic
   7-Amino Nitrozepam [periplasm] <-> 7-Amino Nitrozepam [cytoplasm]

33. Arbutin diffusion extracellular to periplasm
   Arbutin [extracellular] <-> Arbutin [periplasm]

34. arbutin transport via PEP:Pyr PTS, periplasmatic
   Arbutin [periplasm] + Phosphoenolpyruvate [cytoplasm] -> Arbutin 6-phosphate [cytoplasm] + Pyruvate [cytoplasm]

35. L-asparagine diffusion extracellular to periplasm
   L-asparagine [extracellular] <-> L-asparagine [periplasm]

36. L-asparagine reversible transport via proton symport, periplasmatic
   L-asparagine [periplasm] + H+ [periplasm] <-> L-asparagine [cytoplasm] + H+ [cytoplasm]

37. L-aspartate diffusion extracellular to periplasm
   L-aspartate [extracellular] <-> L-aspartate [periplasm]

38. L-aspartate reversible transport via proton symport, periplasmatic
   L-aspartate [periplasm] + H+ [periplasm] <-> L-aspartate [cytoplasm] + H+ [cytoplasm]

39. calcium(2+) diffusion extracellular to periplasm, EC 3.6.3.8
   calcium(2+) [extracellular] <-> calcium(2+) [periplasm]

40. Calcium transport via proton antiport, irreversible, periplasmatic
   calcium(2+) [periplasm] + H+ [cytoplasm] -> calcium(2+) [cytoplasm] + H+ [periplasm]

41. Cob(I)alamin diffusion extracellular to periplasm
   Cob(I)alamin [extracellular] <-> Cob(I)alamin [periplasm]

42. Cob(1)alamin transport via ABC system, periplasmatic, EC 3.6.3.33
   ATP [cytoplasm] + Cob(I)alamin [periplasm] + H2O [cytoplasm] -> ADP [cytoplasm] + Cob(I)alamin [cytoplasm] + H+ [cytoplasm] + phosphate [cytoplasm]

43. Cob(II)alamin diffusion extracellular to periplasm
   Cob(II)alamin [extracellular] <-> Cob(II)alamin [periplasm]

44. Cob(II)alamin transport via ABC system, periplasmatic
   ATP [cytoplasm] + Cob(II)alamin [periplasm] + H2O [cytoplasm] -> ADP [cytoplasm] + Cob(II)alamin [cytoplasm] + H+ [cytoplasm] + phosphate [cytoplasm]

45. cadmium transport out via ABC system, periplasmatic
   ATP [cytoplasm] + Cadmium [cytoplasm] + H2O [cytoplasm] -> ADP [cytoplasm] + Cadmium [periplasm] + H+ [cytoplasm] + phosphate [cytoplasm]

46. cadmium transport out via antiport, reversible, periplasmatic
   Cadmium [cytoplasm] + H+ [periplasm] + potassium [periplasm] <-> Cadmium [periplasm] + H+ [cytoplasm] + potassium [cytoplasm]

47. Cadmium diffusion extracellular to periplasm
   Cadmium [extracellular] <-> Cadmium [periplasm]

48. potassium transport via uniport reversible (facilitated diffusion), periplasmatic
   potassium [periplasm] <-> potassium [cytoplasm]

49. potassium proton antiporter irreversible, periplasmatic
   H+ [periplasm] + potassium [cytoplasm] -> H+ [cytoplasm] + potassium [periplasm]

50. potassium diffusion extracellular to periplasm
   potassium [extracellular] <-> potassium [periplasm]

51. ZN2t4, periplasmatic
   H+ [periplasm] + potassium [periplasm] + Zinc [cytoplasm] <-> H+ [cytoplasm] + potassium [cytoplasm] + Zinc [periplasm]

52. Zinc diffusion extracellular to periplasm
   Zinc [extracellular] <-> Zinc [periplasm]

53. zinc transport via ABC system, periplasmatic, EC 3.6.3.5
   ATP [cytoplasm] + H2O [cytoplasm] + Zinc [periplasm] -> ADP [cytoplasm] + H+ [cytoplasm] + phosphate [cytoplasm] + Zinc [cytoplasm]

54. L-cysteinylglycine diffusion extracellular to periplasm
   L-cysteinylglycine [extracellular] <-> L-cysteinylglycine [periplasm]

55. L-cysteinylglycine transport via ABC system, periplasmatic
   ATP [cytoplasm] + L-cysteinylglycine [periplasm] + H2O [cytoplasm] -> ADP [cytoplasm] + L-cysteinylglycine [cytoplasm] + H+ [cytoplasm] + phosphate [cytoplasm]

56. Chloramphenicol diffusion extracellular to periplasm
   Chloramphenicol [extracellular] <-> Chloramphenicol [periplasm]

57. Chloramphenicol transport, reversible, hypothetical reaction, periplasmatic
   Chloramphenicol [periplasm] <-> Chloramphenicol [cytoplasm]

58. Choline diffusion extracellular to periplasm
   Choline [extracellular] <-> Choline [periplasm]

59. choline transport via proton symport, reversible, periplasmatic
   Choline [periplasm] + H+ [periplasm] <-> Choline [cytoplasm] + H+ [cytoplasm]

60. Citrate diffusion extracellular to periplasm
   Citrate [extracellular] <-> Citrate [periplasm]

61. iron (III) dicitrate transport via ABC system, periplasmatic
   ATP [cytoplasm] + 2 Citrate [periplasm] + Fe3+ [periplasm] + H2O [cytoplasm] -> ADP [cytoplasm] + 2 Citrate [cytoplasm] + Fe3+ [cytoplasm] + H+ [cytoplasm] + phosphate [cytoplasm]

62. Chloride diffusion extracellular to periplasm
   Chloride [extracellular] <-> Chloride [periplasm]

63. Major Facilitator(MFS) TCDB:2.A.1.14.6, periplasmatic
   Chloride [periplasm] <-> Chloride [cytoplasm]

64. carbon dioxide diffusion extracellular to periplasm
   CO2 [extracellular] <-> CO2 [periplasm]

65. CO2 Transporter via Diffusion, periplasmatic
   CO2 [periplasm] <-> CO2 [cytoplasm]

66. Co2+ diffusion extracellular to periplasm
   Co2+ [extracellular] <-> Co2+ [periplasm]

67. cobalt transport in/out via permease (no H+), periplasmatic
   Co2+ [cytoplasm] <-> Co2+ [periplasm]

68. Cu2+ diffusion extracellular to periplasm
   Cu2+ [extracellular] <-> Cu2+ [periplasm]

69. Copper transport via ABC system, periplasmatic
   ATP [cytoplasm] + Cu2+ [periplasm] + H2O [cytoplasm] -> ADP [cytoplasm] + Cu2+ [cytoplasm] + H+ [cytoplasm] + phosphate [cytoplasm]

70. Copper export via ATPase, periplasmatic
   ATP [cytoplasm] + Cu2+ [cytoplasm] + H2O [cytoplasm] -> ADP [cytoplasm] + Cu2+ [periplasm] + H+ [cytoplasm] + phosphate [cytoplasm]

71. Clonazepam diffusion extracellular to periplasm
   Clonazepam [extracellular] <-> Clonazepam [periplasm]

72. Clonazepam transport, reversible, hypothetical reaction, periplasmatic
   Clonazepam [periplasm] <-> Clonazepam [cytoplasm]

73. ethanol diffusion extracellular to periplasm
   Ethanol [extracellular] <-> Ethanol [periplasm]

74. ethanol reversible transport via proton symport, periplasmatic
   Ethanol [periplasm] + H+ [periplasm] <-> Ethanol [cytoplasm] + H+ [cytoplasm]

75. Fe2+ diffusion extracellular to periplasm
   Fe2+ [extracellular] <-> Fe2+ [periplasm]

76. iron (II) transport via ABC system, periplasmatic
   ATP [cytoplasm] + Fe2+ [periplasm] + H2O [cytoplasm] -> ADP [cytoplasm] + Fe2+ [cytoplasm] + H+ [cytoplasm] + phosphate [cytoplasm]

77. Fe3+ diffusion extracellular to periplasm
   Fe3+ [extracellular] <-> Fe3+ [periplasm]

78. iron (III) transport via ABC system, periplasmatic, EC 3.6.3.30
   ATP [cytoplasm] + Fe3+ [periplasm] + H2O [cytoplasm] -> ADP [cytoplasm] + Fe3+ [cytoplasm] + H+ [cytoplasm] + phosphate [cytoplasm]

79. iron III transport, periplasmatic
   Fe3+ [periplasm] -> Fe3+ [cytoplasm]

80. Formate diffusion extracellular to periplasm
   Formate [extracellular] <-> Formate [periplasm]

81. formate transport in via proton symport, periplasmatic
   Formate [periplasm] + H+ [periplasm] <-> Formate [cytoplasm] + H+ [cytoplasm]

82. D-Fructose diffusion extracellular to periplasm
   D-Fructose [extracellular] <-> D-Fructose [periplasm]

83. D-fructose transport via PEP:Pyr PTS, periplasmatic
   D-Fructose [periplasm] + Phosphoenolpyruvate [cytoplasm] -> D-Fructose 1-phosphate [cytoplasm] + Pyruvate [cytoplasm]

84. Fumarate diffusion extracellular to periplasm
   Fumarate [extracellular] <-> Fumarate [periplasm]

85. fumarate reversible transport via symport, periplasmatic
   Fumarate [periplasm] + H+ [periplasm] <-> Fumarate [cytoplasm] + H+ [cytoplasm]

86. galactitol diffusion extracellular to periplasm
   galactitol [extracellular] <-> galactitol [periplasm]

87. Galactitol transport via PEP:Pyr PTS, periplasmatic
   galactitol [periplasm] + Phosphoenolpyruvate [cytoplasm] -> Galactitol 1-phosphate [cytoplasm] + Pyruvate [cytoplasm]

88. D-Galactose diffusion extracellular to periplasm
   D-Galactose [extracellular] <-> D-Galactose [periplasm]

89. D-Galactose Transport via Proton Symport, periplasmatic
   D-Galactose [periplasm] + 2 H+ [periplasm] <-> D-Galactose [cytoplasm] + 2 H+ [cytoplasm]

90. D-Glucosamine diffusion extracellular to periplasm
   D-Glucosamine [extracellular] <-> D-Glucosamine [periplasm]

91. D-glucosamine transport via PEP:Pyr PTS, periplasmatic
   D-Glucosamine [periplasm] + Phosphoenolpyruvate [cytoplasm] -> D-Glucosamine 6-phosphate [cytoplasm] + Pyruvate [cytoplasm]

92. glycolaldehyde diffusion extracellular to periplasm
   glycolaldehyde [extracellular] <-> glycolaldehyde [periplasm]

93. Glycoaldehydye reversible transport, periplasmatic
   glycolaldehyde [periplasm] <-> glycolaldehyde [cytoplasm]

94. D-glucose diffusion extracellular to periplasm
   D-glucose [extracellular] <-> D-glucose [periplasm]

95. D-glucose transport via ABC system, periplasmatic, EC 3.6.3.17
   ATP [cytoplasm] + D-glucose [periplasm] + H2O [cytoplasm] -> ADP [cytoplasm] + D-glucose [cytoplasm] + H+ [cytoplasm] + phosphate [cytoplasm]

96. D-glucose transport via PEP:Pyr PTS, periplasmatic
   D-glucose [periplasm] + Phosphoenolpyruvate [cytoplasm] -> D-Glucose 6-phosphate [cytoplasm] + Pyruvate [cytoplasm]

97. D-glucose transport in via proton symport, periplasmatic
   D-glucose [periplasm] + H+ [periplasm] -> D-glucose [cytoplasm] + H+ [cytoplasm]

98. L-glutamine diffusion extracellular to periplasm
   L-glutamine [extracellular] <-> L-glutamine [periplasm]

99. L-glutamine transport via ABC system, periplasmatic, EC 3.6.3.21
   ATP [cytoplasm] + L-glutamine [periplasm] + H2O [cytoplasm] -> ADP [cytoplasm] + L-glutamine [cytoplasm] + H+ [cytoplasm] + phosphate [cytoplasm]

100. L-glutamate diffusion extracellular to periplasm
   L-glutamate [extracellular] <-> L-glutamate [periplasm]

101. Na+/glutamate symport (reversible), periplasmatic
   L-glutamate [periplasm] + Sodium [periplasm] <-> L-glutamate [cytoplasm] + Sodium [cytoplasm]

102. Glycyl-L-asparagine diffusion extracellular to periplasm
   Glycyl-L-asparagine [extracellular] <-> Glycyl-L-asparagine [periplasm]

103. Glycyl-L-asparagine transport via ABC system, periplasmatic
   ATP [cytoplasm] + Glycyl-L-asparagine [periplasm] + H2O [cytoplasm] -> ADP [cytoplasm] + Glycyl-L-asparagine [cytoplasm] + H+ [cytoplasm] + phosphate [cytoplasm]

104. Glycyl-L-aspartate diffusion extracellular to periplasm
   Glycyl-L-aspartate [extracellular] <-> Glycyl-L-aspartate [periplasm]

105. Glycyl-L-aspartate transport via ABC system, periplasmatic
   ATP [cytoplasm] + Glycyl-L-aspartate [periplasm] + H2O [cytoplasm] -> ADP [cytoplasm] + Glycyl-L-aspartate [cytoplasm] + H+ [cytoplasm] + phosphate [cytoplasm]

106. glycine betaine diffusion extracellular to periplasm
   glycine betaine [extracellular] <-> glycine betaine [periplasm]

107. Glycine betaine transport via ABC system, periplasmatic
   ATP [cytoplasm] + glycine betaine [periplasm] + H2O [cytoplasm] -> ADP [cytoplasm] + glycine betaine [cytoplasm] + H+ [cytoplasm] + phosphate [cytoplasm]

108. Gly-Cys diffusion extracellular to periplasm
   Gly-Cys [extracellular] <-> Gly-Cys [periplasm]

109. Gly-Cys ABC transporter, periplasmatic
   ATP [cytoplasm] + Gly-Cys [periplasm] + H2O [cytoplasm] -> ADP [cytoplasm] + Gly-Cys [cytoplasm] + H+ [cytoplasm] + phosphate [cytoplasm]

110. Glycerol diffusion extracellular to periplasm
   Glycerol [extracellular] <-> Glycerol [periplasm]

111. Glycerol Transport via Channel, periplasmatic
   Glycerol [cytoplasm] <-> Glycerol [periplasm]

112. Glycyl-L-glutamine diffusion extracellular to periplasm
   Glycyl-L-glutamine [extracellular] <-> Glycyl-L-glutamine [periplasm]

113. Glycyl-L-glutamine transport via ABC system, periplasmatic
   ATP [cytoplasm] + Glycyl-L-glutamine [periplasm] + H2O [cytoplasm] -> ADP [cytoplasm] + Glycyl-L-glutamine [cytoplasm] + H+ [cytoplasm] + phosphate [cytoplasm]

114. Glycyl-L-glutamate diffusion extracellular to periplasm
   Glycyl-L-glutamate [extracellular] <-> Glycyl-L-glutamate [periplasm]

115. Glycyl-L-glutamate transport via ABC system, periplasmatic
   ATP [cytoplasm] + Glycyl-L-glutamate [periplasm] + H2O [cytoplasm] -> ADP [cytoplasm] + Glycyl-L-glutamate [cytoplasm] + H+ [cytoplasm] + phosphate [cytoplasm]

116. Glycylleucine diffusion extracellular to periplasm
   Glycylleucine [extracellular] <-> Glycylleucine [periplasm]

117. Transport of Glycylleucine by the Apical Pept1 Amino Acid Transporters, periplasmatic
   Glycylleucine [periplasm] + H+ [periplasm] -> Glycylleucine [cytoplasm] + H+ [cytoplasm]

118. Glycyl-L-methionine diffusion extracellular to periplasm
   Glycyl-L-methionine [extracellular] <-> Glycyl-L-methionine [periplasm]

119. Glycyl-L-methionine transport via ABC system, periplasmatic
   ATP [cytoplasm] + Glycyl-L-methionine [periplasm] + H2O [cytoplasm] -> ADP [cytoplasm] + Glycyl-L-methionine [cytoplasm] + H+ [cytoplasm] + phosphate [cytoplasm]

120. Glycylphenylalanine diffusion extracellular to periplasm
   Glycylphenylalanine [extracellular] <-> Glycylphenylalanine [periplasm]

121. Glycyl-L-phenylalanine transport via ABC system, periplasmatic
   ATP [cytoplasm] + Glycylphenylalanine [periplasm] + H2O [cytoplasm] -> ADP [cytoplasm] + Glycylphenylalanine [cytoplasm] + H+ [cytoplasm] + phosphate [cytoplasm]

122. Glycylproline diffusion extracellular to periplasm
   Glycylproline [extracellular] <-> Glycylproline [periplasm]

123. Glycyl-L-proline transport via ABC system, periplasmatic
   ATP [cytoplasm] + Glycylproline [periplasm] + H2O [cytoplasm] -> ADP [cytoplasm] + Glycylproline [cytoplasm] + H+ [cytoplasm] + phosphate [cytoplasm]

124. Glycyl-L-tyrosine diffusion extracellular to periplasm
   Glycyl-L-tyrosine [extracellular] <-> Glycyl-L-tyrosine [periplasm]

125. Glycyl-L-tyrosine transport via ABC system, periplasmatic
   ATP [cytoplasm] + Glycyl-L-tyrosine [periplasm] + H2O [cytoplasm] -> ADP [cytoplasm] + Glycyl-L-tyrosine [cytoplasm] + H+ [cytoplasm] + phosphate [cytoplasm]

126. Glycine diffusion extracellular to periplasm
   Glycine [extracellular] <-> Glycine [periplasm]

127. glycine reversible transport via sodium symport, periplasmatic
   Glycine [periplasm] + Sodium [periplasm] <-> Glycine [cytoplasm] + Sodium [cytoplasm]

128. Water diffusion extracellular to periplasm
   H2O [extracellular] <-> H2O [periplasm]

129. H2O Transport via Diffusion, periplasmatic
   H2O [periplasm] <-> H2O [cytoplasm]

130. Hexadecanoate (n-C16:0) diffusion extracellular to periplasm
   Hexadecanoate (n-C16:0) [extracellular] <-> Hexadecanoate (n-C16:0) [periplasm]

131. Hexadecanoate transport via proton symport, periplasmatic
   H+ [periplasm] + Hexadecanoate (n-C16:0) [periplasm] -> H+ [cytoplasm] + Hexadecanoate (n-C16:0) [cytoplasm]

132. Mercury (Hg+2) ABC transporter, periplasmatic
   ATP [cytoplasm] + H2O [cytoplasm] + Hg2+ [cytoplasm] -> ADP [cytoplasm] + H+ [cytoplasm] + Hg2+ [periplasm] + phosphate [cytoplasm]

133. Hg2+ diffusion extracellular to periplasm
   Hg2+ [extracellular] <-> Hg2+ [periplasm]

134. Hypoxanthine diffusion extracellular to periplasm
   Hypoxanthine [extracellular] <-> Hypoxanthine [periplasm]

135. Hypoxanthine Transport, periplasmatic
   Hypoxanthine [periplasm] <-> Hypoxanthine [cytoplasm]

136. proton diffusion extracellular to periplasm
   H+ [extracellular] <-> H+ [periplasm]

137. L-isoleucine diffusion extracellular to periplasm
   L-isoleucine [extracellular] <-> L-isoleucine [periplasm]

138. L-isoleucine reversible transport via proton symport, periplasmatic
   H+ [periplasm] + L-isoleucine [periplasm] <-> H+ [cytoplasm] + L-isoleucine [cytoplasm]

139. D-lactate diffusion extracellular to periplasm
   D-lactate [extracellular] <-> D-lactate [periplasm]

140. D-Lactate Transport via Proton Symport, periplasmatic
   H+ [periplasm] + D-lactate [periplasm] <-> H+ [cytoplasm] + D-lactate [cytoplasm]

141. L-lactate diffusion extracellular to periplasm
   L-lactate [extracellular] <-> L-lactate [periplasm]

142. L-Lactate Reversible Transport via Proton Symport, periplasmatic
   H+ [periplasm] + L-lactate [periplasm] <-> H+ [cytoplasm] + L-lactate [cytoplasm]

143. L-leucine diffusion extracellular to periplasm
   L-leucine [extracellular] <-> L-leucine [periplasm]

144. L-leucine reversible transport via proton symport, periplasmatic
   H+ [periplasm] + L-leucine [periplasm] <-> H+ [cytoplasm] + L-leucine [cytoplasm]

145. Maltose diffusion extracellular to periplasm
   Maltose [extracellular] <-> Maltose [periplasm]

146. maltose transport via ABC system, periplasmatic, EC 3.6.3.19
   ATP [cytoplasm] + H2O [cytoplasm] + Maltose [periplasm] -> ADP [cytoplasm] + H+ [cytoplasm] + Maltose [cytoplasm] + phosphate [cytoplasm]

147. maltose transport via PEP:Pyr PTS, periplasmatic
   Maltose [periplasm] + Phosphoenolpyruvate [cytoplasm] -> Maltose 6-phosphate [cytoplasm] + Pyruvate [cytoplasm]

148. (S)-malate(2-) diffusion extracellular to periplasm
   L-malate [extracellular] <-> L-malate [periplasm]

149. na1[c]/malate symporter, periplasmatic
   L-malate [periplasm] + Sodium [periplasm] <-> L-malate [cytoplasm] + Sodium [cytoplasm]

150. L-malate reversible transport via proton symport, periplasmatic
   H+ [periplasm] + L-malate [periplasm] <-> H+ [cytoplasm] + L-malate [cytoplasm]

151. D-Mannose diffusion extracellular to periplasm
   D-Mannose [extracellular] <-> D-Mannose [periplasm]

152. D-mannose transport via PEP:Pyr PTS, periplasmatic
   D-Mannose [periplasm] + Phosphoenolpyruvate [cytoplasm] -> D-Mannose 6-phosphate [cytoplasm] + Pyruvate [cytoplasm]

153. L-methionyl-L-alanine diffusion extracellular to periplasm
   L-methionyl-L-alanine [extracellular] <-> L-methionyl-L-alanine [periplasm]

154. L-methionyl-L-alanine transport via ABC system, periplasmatic
   ATP [cytoplasm] + H2O [cytoplasm] + L-methionyl-L-alanine [periplasm] -> ADP [cytoplasm] + H+ [cytoplasm] + L-methionyl-L-alanine [cytoplasm] + phosphate [cytoplasm]

155. L-methionine-R-sulfoxide diffusion extracellular to periplasm
   L-methionine-R-sulfoxide [extracellular] <-> L-methionine-R-sulfoxide [periplasm]

156. L-methionine R-oxide transport via ABC system, periplasmatic
   ATP [cytoplasm] + H2O [cytoplasm] + L-methionine-R-sulfoxide [periplasm] -> ADP [cytoplasm] + H+ [cytoplasm] + L-methionine-R-sulfoxide [cytoplasm] + phosphate [cytoplasm]

157. L-Methionine Sulfoxide diffusion extracellular to periplasm
   L-Methionine Sulfoxide [extracellular] <-> L-Methionine Sulfoxide [periplasm]

158. L-methionine S-oxide transport via ABC system, periplasmatic
   ATP [cytoplasm] + H2O [cytoplasm] + L-Methionine Sulfoxide [periplasm] -> ADP [cytoplasm] + H+ [cytoplasm] + L-Methionine Sulfoxide [cytoplasm] + phosphate [cytoplasm]

159. D-Methionine diffusion extracellular to periplasm
   D-Methionine [extracellular] <-> D-Methionine [periplasm]

160. D-methionine transport via ABC system, periplasmatic
   ATP [cytoplasm] + H2O [cytoplasm] + D-Methionine [periplasm] -> ADP [cytoplasm] + H+ [cytoplasm] + D-Methionine [cytoplasm] + phosphate [cytoplasm]

161. L-methionine diffusion extracellular to periplasm
   L-methionine [extracellular] <-> L-methionine [periplasm]

162. L-methionine transport via ABC system, periplasmatic
   ATP [cytoplasm] + H2O [cytoplasm] + L-methionine [periplasm] -> ADP [cytoplasm] + H+ [cytoplasm] + L-methionine [cytoplasm] + phosphate [cytoplasm]

163. magnesium diffusion extracellular to periplasm
   magnesium [extracellular] <-> magnesium [periplasm]

164. magnesium transport via ABC system, periplasmatic
   ATP [cytoplasm] + H2O [cytoplasm] + magnesium [periplasm] -> ADP [cytoplasm] + H+ [cytoplasm] + magnesium [cytoplasm] + phosphate [cytoplasm]

165. magnesium transport in/out via permease (no H+), periplasmatic
   magnesium [cytoplasm] <-> magnesium [periplasm]

166. Mn2+ diffusion extracellular to periplasm
   Mn2+ [extracellular] <-> Mn2+ [periplasm]

167. manganese transport in via proton symport, periplasmatic
   H+ [periplasm] + Mn2+ [periplasm] -> H+ [cytoplasm] + Mn2+ [cytoplasm]

168. D-Mannitol diffusion extracellular to periplasm
   D-Mannitol [extracellular] <-> D-Mannitol [periplasm]

169. mannitol transport via PEP:Pyr PTS, periplasmatic
   D-Mannitol [periplasm] + Phosphoenolpyruvate [cytoplasm] -> D-Mannitol 1-phosphate [cytoplasm] + Pyruvate [cytoplasm]

170. Menaquinone 7 diffusion extracellular to periplasm
   Menaquinone 7 [extracellular] <-> Menaquinone 7 [periplasm]

171. Menaquinone secretion (menaquinone 7), periplasmatic
   Menaquinone 7 [periplasm] -> Menaquinone 7 [cytoplasm]

172. Nitrous oxide diffusion extracellular to periplasm
   Nitrous oxide [extracellular] <-> Nitrous oxide [periplasm]

173. Sodium diffusion extracellular to periplasm
   Sodium [extracellular] <-> Sodium [periplasm]

174. Nitrosochloramphenicol diffusion extracellular to periplasm
   Nitrosochloramphenicol [extracellular] <-> Nitrosochloramphenicol [periplasm]

175. Nitrosochloramphenicol transport, reversible, hypothetical reaction, periplasmatic
   Nitrosochloramphenicol [periplasm] <-> Nitrosochloramphenicol [cytoplasm]

176. Transport of Ammonium ion, periplasmatic
   Ammonium [periplasm] <-> Ammonium [cytoplasm]

177. Ammonium diffusion extracellular to periplasm
   Ammonium [extracellular] <-> Ammonium [periplasm]

178. NMN diffusion extracellular to periplasm
   NMN [extracellular] <-> NMN [periplasm]

179. NMN permease, periplasmatic
   NMN [periplasm] -> NMN [cytoplasm]

180. Nitrate diffusion extracellular to periplasm
   Nitrate [extracellular] <-> Nitrate [periplasm]

181. nitrate transport via ABC system, periplasmatic, EC 3.6.3.26
   ATP [cytoplasm] + H2O [cytoplasm] + Nitrate [periplasm] -> ADP [cytoplasm] + H+ [cytoplasm] + Nitrate [cytoplasm] + phosphate [cytoplasm]

182. Nitric oxide diffusion extracellular to periplasm
   Nitric oxide [extracellular] <-> Nitric oxide [periplasm]

183. Nitrazepam, Benzalin, Neozepam diffusion extracellular to periplasm
   Nitrazepam, Benzalin, Neozepam [extracellular] <-> Nitrazepam, Benzalin, Neozepam [periplasm]

184. Nitrazepam transport, reversible, hypothetical reaction, periplasmatic
   Nitrazepam, Benzalin, Neozepam [periplasm] <-> Nitrazepam, Benzalin, Neozepam [cytoplasm]

185. O2 transport in via diffusion, periplasmatic
   O2 [periplasm] -> O2 [cytoplasm]

186. O2 diffusion extracellular to periplasm
   O2 [extracellular] <-> O2 [periplasm]

187. octadecanoate (n-C18:0) diffusion extracellular to periplasm
   octadecanoate (n-C18:0) [extracellular] <-> octadecanoate (n-C18:0) [periplasm]

188. Octadecanoate transport via proton symport, periplasmatic
   H+ [periplasm] + octadecanoate (n-C18:0) [periplasm] -> H+ [cytoplasm] + octadecanoate (n-C18:0) [cytoplasm]

189. Oxalate secretion by diffusion, periplasmatic
   oxalate(2-) [cytoplasm] -> oxalate(2-) [periplasm]

190. oxalate(2-) diffusion extracellular to periplasm
   oxalate(2-) [extracellular] <-> oxalate(2-) [periplasm]

191. Lead diffusion extracellular to periplasm
   Lead [extracellular] <-> Lead [periplasm]

192. Lead (Pb+2) ABC transporter, periplasmatic
   ATP [cytoplasm] + H2O [cytoplasm] + Lead [cytoplasm] -> ADP [cytoplasm] + H+ [cytoplasm] + Lead [periplasm] + phosphate [cytoplasm]

193. Protoheme diffusion extracellular to periplasm
   Protoheme [extracellular] <-> Protoheme [periplasm]

194. Heme transport via ABC system, periplasmatic
   ATP [cytoplasm] + H2O [cytoplasm] + Protoheme [periplasm] -> ADP [cytoplasm] + H+ [cytoplasm] + Protoheme [cytoplasm] + phosphate [cytoplasm]

195. L-phenylalanine diffusion extracellular to periplasm
   L-phenylalanine [extracellular] <-> L-phenylalanine [periplasm]

196. L-phenylalanine reversible transport via proton symport, periplasmatic
   H+ [periplasm] + L-phenylalanine [periplasm] <-> H+ [cytoplasm] + L-phenylalanine [cytoplasm]

197. Transport of Orthophosphate, periplasmatic
   H+ [periplasm] + phosphate [periplasm] <-> H+ [cytoplasm] + phosphate [cytoplasm]

198. hydrogenphosphate diffusion extracellular to periplasm
   phosphate [extracellular] <-> phosphate [periplasm]

199. Diphosphate export via proton symport, periplasmatic
   H+ [cytoplasm] + Diphosphate [cytoplasm] -> H+ [periplasm] + Diphosphate [periplasm]

200. Diphosphate diffusion extracellular to periplasm
   Diphosphate [extracellular] <-> Diphosphate [periplasm]

201. L-proline diffusion extracellular to periplasm
   L-proline [extracellular] <-> L-proline [periplasm]

202. L-proline transport via ABC system, periplasmatic
   ATP [cytoplasm] + H2O [cytoplasm] + L-proline [periplasm] -> ADP [cytoplasm] + H+ [cytoplasm] + phosphate [cytoplasm] + L-proline [cytoplasm]

203. proline transporter, periplasmatic
   Sodium [periplasm] + L-proline [periplasm] <-> Sodium [cytoplasm] + L-proline [cytoplasm]

204. Putrescine diffusion extracellular to periplasm
   Putrescine [extracellular] <-> Putrescine [periplasm]

205. Putrescine-ABC transport, periplasmatic, EC 3.6.3.31
   ATP [cytoplasm] + H2O [cytoplasm] + Putrescine [periplasm] -> ADP [cytoplasm] + H+ [cytoplasm] + phosphate [cytoplasm] + Putrescine [cytoplasm]

206. Salicin diffusion extracellular to periplasm
   Salicin [extracellular] <-> Salicin [periplasm]

207. salicin transport via PEP:Pyr PTS, periplasmatic
   Phosphoenolpyruvate [cytoplasm] + Salicin [periplasm] -> Pyruvate [cytoplasm] + Salicin 6-phosphate [cytoplasm]

208. D-glucitol diffusion extracellular to periplasm
   D-glucitol [extracellular] <-> D-glucitol [periplasm]

209. D sorbitol transport via PEPPyr PTS, periplasmatic
   Phosphoenolpyruvate [cytoplasm] + D-glucitol [periplasm] -> Pyruvate [cytoplasm] + D-Sorbitol 6-phosphate [cytoplasm]

210. L-serine diffusion extracellular to periplasm
   L-serine [extracellular] <-> L-serine [periplasm]

211. L-serine reversible transport via proton symport, periplasmatic
   H+ [periplasm] + L-serine [periplasm] <-> H+ [cytoplasm] + L-serine [cytoplasm]

212. sulfate diffusion extracellular to periplasm
   sulfate [extracellular] <-> sulfate [periplasm]

213. sulfate transport via ABC system, periplasmatic, EC 3.6.3.25
   ATP [cytoplasm] + H2O [cytoplasm] + sulfate [periplasm] -> ADP [cytoplasm] + H+ [cytoplasm] + phosphate [cytoplasm] + sulfate [cytoplasm]

214. Spermidine diffusion extracellular to periplasm
   Spermidine [extracellular] <-> Spermidine [periplasm]

215. spermidine transport via ABC system, periplasmatic, EC 3.6.3.31
   ATP [cytoplasm] + H2O [cytoplasm] + Spermidine [periplasm] -> ADP [cytoplasm] + H+ [cytoplasm] + phosphate [cytoplasm] + Spermidine [cytoplasm]

216. Succinate diffusion extracellular to periplasm
   Succinate [extracellular] <-> Succinate [periplasm]

217. succinate transport via proton symport, periplasmatic
   H+ [periplasm] + Succinate [periplasm] <-> H+ [cytoplasm] + Succinate [cytoplasm]

218. Sucrose diffusion extracellular to periplasm
   Sucrose [extracellular] <-> Sucrose [periplasm]

219. sucrose transport via PEP:Pyr PTS, periplasmatic
   Phosphoenolpyruvate [cytoplasm] + Sucrose [periplasm] -> Pyruvate [cytoplasm] + Sucrose 6-phosphate [cytoplasm]

220. Taurine diffusion extracellular to periplasm
   Taurine [extracellular] <-> Taurine [periplasm]

221. taurine transport via ABC system, periplasmatic, EC 3.6.3.36
   ATP [cytoplasm] + H2O [cytoplasm] + Taurine [periplasm] -> ADP [cytoplasm] + H+ [cytoplasm] + phosphate [cytoplasm] + Taurine [cytoplasm]

222. Thiamin diffusion extracellular to periplasm
   Thiamin [extracellular] <-> Thiamin [periplasm]

223. thiamine transport via ABC system, periplasmatic
   ATP [cytoplasm] + H2O [cytoplasm] + Thiamin [periplasm] -> ADP [cytoplasm] + H+ [cytoplasm] + phosphate [cytoplasm] + Thiamin [cytoplasm]

224. Trehalose diffusion extracellular to periplasm
   Trehalose [extracellular] <-> Trehalose [periplasm]

225. trehalose transport via PEP:Pyr PTS, periplasmatic, EC 2.7.1.69
   Phosphoenolpyruvate [cytoplasm] + Trehalose [periplasm] -> Pyruvate [cytoplasm] + alpha,alpha-Trehalose 6-phosphate [cytoplasm]

226. L-tryptophan diffusion extracellular to periplasm
   L-tryptophan [extracellular] <-> L-tryptophan [periplasm]

227. L-tryptophan reversible transport via proton symport, periplasmatic
   H+ [periplasm] + L-tryptophan [periplasm] <-> H+ [cytoplasm] + L-tryptophan [cytoplasm]

228. thiosulfate(2-) diffusion extracellular to periplasm
   thiosulfate(2-) [extracellular] <-> thiosulfate(2-) [periplasm]

229. thiosulfate transport via ABC system, periplasmatic, EC 3.6.3.25
   ATP [cytoplasm] + H2O [cytoplasm] + thiosulfate(2-) [periplasm] -> ADP [cytoplasm] + H+ [cytoplasm] + phosphate [cytoplasm] + thiosulfate(2-) [cytoplasm]

230. tetradecanoate (n-C14:0) diffusion extracellular to periplasm
   tetradecanoate (n-C14:0) [extracellular] <-> tetradecanoate (n-C14:0) [periplasm]

231. Tetradecanoate transport via proton symport, periplasmatic
   H+ [periplasm] + tetradecanoate (n-C14:0) [periplasm] -> H+ [cytoplasm] + tetradecanoate (n-C14:0) [cytoplasm]

232. L-tyrosine diffusion extracellular to periplasm
   L-tyrosine [extracellular] <-> L-tyrosine [periplasm]

233. L-tyrosine reversible transport via proton symport, periplasmatic
   H+ [periplasm] + L-tyrosine [periplasm] <-> H+ [cytoplasm] + L-tyrosine [cytoplasm]

234. uracil diffusion extracellular to periplasm
   uracil [extracellular] <-> uracil [periplasm]

235. uracil transport in via proton symport, periplasmatic
   H+ [periplasm] + uracil [periplasm] -> H+ [cytoplasm] + uracil [cytoplasm]

236. L-valine diffusion extracellular to periplasm
   L-valine [extracellular] <-> L-valine [periplasm]

237. L-valine reversible transport via proton symport, periplasmatic
   H+ [periplasm] + L-valine [periplasm] <-> H+ [cytoplasm] + L-valine [cytoplasm]

238. Xanthine diffusion extracellular to periplasm
   Xanthine [extracellular] <-> Xanthine [periplasm]

239. xanthine transport in via proton symport, periplasmatic
   H+ [periplasm] + Xanthine [periplasm] <-> H+ [cytoplasm] + Xanthine [cytoplasm]

240. aldehydo-D-xylose diffusion extracellular to periplasm
   aldehydo-D-xylose [extracellular] <-> aldehydo-D-xylose [periplasm]

241. D-Xylose Reversible Transport, periplasmatic
   aldehydo-D-xylose [periplasm] <-> aldehydo-D-xylose [cytoplasm]

Subsystem: Transport, periplasmatic